Path2Models BMID000000140595: Tetracycline biosynthesis
Organism: Desulfovibrio vulgaris (strain Miyazaki F / DSM 19637)
1 reaction and 1 gene.
The model assigns no subsystems; reactions are grouped by the KEGG pathway of their KEGG reaction, so a group may be only a fragment of its pathway. Arrows are two-way because the pipeline did not curate directions.

1. Acetyl-CoA:carbon-dioxide ligase (ADP-forming), EC 6.4.1.2
   H(+) + malonyl-CoA(5-) + ADP + phosphate ⇌ acetyl-CoA(4-) + ATP + bicarbonate  (intracellular)
   Genes: DvMF_0816
   KEGG R00742